One subsystem of iCN718 strain model 470.2931, a genome-scale metabolic model of Acinetobacter baumannii strain 470.2931: 9 reactions and 7 genes.

1. Methylenetetrahydrofolate dehydrogenase (NADP), EC 1.5.1.5
   5,10-Methylenetetrahydrofolate + NADP+ <-> 5,10-Methenyltetrahydrofolate + NADPH  (cytosol)
   Genes: ABAYE0812

2. Methenyltetrahydrofolate cyclohydrolase, EC 1.5.1.15, 3.5.4.9
   H2O + 5,10-Methenyltetrahydrofolate -> 10-Formyltetrahydrofolate + H+  (cytosol)
   Genes: ABAYE0812

3. Methenyltetrahydrofolate cyclohydrolase, EC 1.5.1.15, 3.5.4.9
   H2O + 5,10-Methenyltetrahydrofolate <-> 10-Formyltetrahydrofolate  (cytosol)
   Genes: ABAYE0812

4. Formyltetrahydrofolate deformylase, EC 3.5.1.10
   10-Formyltetrahydrofolate + H2O -> Formate + H+ + 5,6,7,8-Tetrahydrofolate  (cytosol)
   Genes: ABAYE3322

5. Dihydrofolate reductase, EC 1.5.1.3
   7,8-Dihydrofolate + H+ + NADPH <-> NADP+ + 5,6,7,8-Tetrahydrofolate  (cytosol)
   Genes: ABAYE3315 or ABAYE3644

6. 5 10 methylenetetrahydrofolatereductase  NADPH, EC 1.5.1.20
   2 H+ + 5,10-Methylenetetrahydrofolate + NADPH -> 5-Methyltetrahydrofolate + NADP+  (cytosol)
   Genes: ABAYE1141 or ABAYE1792

7. 5,10-methylenetetrahydrofolate reductase (NADH), EC 1.5.1.20
   2 H+ + 5,10-Methylenetetrahydrofolate + NADH <-> 5-Methyltetrahydrofolate + NAD+  (cytosol)
   Genes: ABAYE1141 or ABAYE1792

8. Thymidylate synthase, EC 2.1.1.45
   DUMP C9H11N2O8P + 5,10-Methylenetetrahydrofolate -> 7,8-Dihydrofolate + DTMP C10H13N2O8P  (cytosol)
   Genes: ABAYE3314

9. Dihydrofolate reductase (NAD+), EC 1.5.1.3
   7,8-Dihydrofolate + H+ + NADH -> NAD+ + 5,6,7,8-Tetrahydrofolate  (cytosol)
   Genes: ABAYE3315 or ABAYE3644

Subsystem: One carbon pool by folate